One subsystem of AGORA2 Salmonella enterica subsp enterica serovar Newport str Levine 15, a genome-scale metabolic model of Salmonella enterica subsp enterica serovar Newport str Levine 15, version 2.01: 438 reactions (part 2 of 2).

reaction | equation | compartment | EC | gene rule | PMID
glycine betaine diffusion extracellular to periplasm | glycine betaine [extracellular space] <=> glycine betaine [periplasm] | several | - | - | -
Glycine betaine transport via ABC system, periplasmatic | ATP [cytosol] + glycine betaine [periplasm] + H2O [cytosol] => ADP [cytosol] + glycine betaine [cytosol] + H+ [cytosol] + phosphate [cytosol] | several | - | - | -
Glycerol 3-phosphate diffusion extracellular to periplasm | Glycerol 3-phosphate [extracellular space] <=> Glycerol 3-phosphate [periplasm] | several | - | - | -
sn-Glycerol 3-phosphate transport via ABC system, periplasmatic | ATP [cytosol] + Glycerol 3-phosphate [periplasm] + H2O [cytosol] => ADP [cytosol] + Glycerol 3-phosphate [cytosol] + H+ [cytosol] + phosphate [cytosol] | several | 3.6.3.20 | - | -
glycerol-3-phosphate transport in via proton symport irreversible, periplasmatic | Glycerol 3-phosphate [periplasm] + H+ [periplasm] => Glycerol 3-phosphate [cytosol] + H+ [cytosol] | several | - | - | -
Gly-Cys diffusion extracellular to periplasm | Gly-Cys [extracellular space] <=> Gly-Cys [periplasm] | several | - | - | -
Gly-Cys ABC transporter, periplasmatic | ATP [cytosol] + Gly-Cys [periplasm] + H2O [cytosol] => ADP [cytosol] + Gly-Cys [cytosol] + H+ [cytosol] + phosphate [cytosol] | several | - | - | -
Glycerol diffusion extracellular to periplasm | Glycerol [extracellular space] <=> Glycerol [periplasm] | several | - | - | -
Glycerol Transport via Channel, periplasmatic | Glycerol [cytosol] <=> Glycerol [periplasm] | several | - | - | -
Glycyl-L-glutamine diffusion extracellular to periplasm | Glycyl-L-glutamine [extracellular space] <=> Glycyl-L-glutamine [periplasm] | several | - | - | -
Glycyl-L-glutamine transport via ABC system, periplasmatic | ATP [cytosol] + Glycyl-L-glutamine [periplasm] + H2O [cytosol] => ADP [cytosol] + Glycyl-L-glutamine [cytosol] + H+ [cytosol] + phosphate [cytosol] | several | - | - | -
Glycyl-L-glutamate diffusion extracellular to periplasm | Glycyl-L-glutamate [extracellular space] <=> Glycyl-L-glutamate [periplasm] | several | - | - | -
Glycyl-L-glutamate transport via ABC system, periplasmatic | ATP [cytosol] + Glycyl-L-glutamate [periplasm] + H2O [cytosol] => ADP [cytosol] + Glycyl-L-glutamate [cytosol] + H+ [cytosol] + phosphate [cytosol] | several | - | - | -
Glycylleucine diffusion extracellular to periplasm | Glycylleucine [extracellular space] <=> Glycylleucine [periplasm] | several | - | - | -
Transport of Glycylleucine by the Apical Pept1 Amino Acid Transporters, periplasmatic | Glycylleucine [periplasm] + H+ [periplasm] => Glycylleucine [cytosol] + H+ [cytosol] | several | - | - | -
Glycyl-L-methionine diffusion extracellular to periplasm | Glycyl-L-methionine [extracellular space] <=> Glycyl-L-methionine [periplasm] | several | - | - | -
Glycyl-L-methionine transport via ABC system, periplasmatic | ATP [cytosol] + Glycyl-L-methionine [periplasm] + H2O [cytosol] => ADP [cytosol] + Glycyl-L-methionine [cytosol] + H+ [cytosol] + phosphate [cytosol] | several | - | - | -
Glycylphenylalanine diffusion extracellular to periplasm | Glycylphenylalanine [extracellular space] <=> Glycylphenylalanine [periplasm] | several | - | - | -
Glycyl-L-phenylalanine transport via ABC system, periplasmatic | ATP [cytosol] + Glycylphenylalanine [periplasm] + H2O [cytosol] => ADP [cytosol] + Glycylphenylalanine [cytosol] + H+ [cytosol] + phosphate [cytosol] | several | - | - | -
Glycylproline diffusion extracellular to periplasm | Glycylproline [extracellular space] <=> Glycylproline [periplasm] | several | - | - | -
Glycyl-L-proline transport via ABC system, periplasmatic | ATP [cytosol] + Glycylproline [periplasm] + H2O [cytosol] => ADP [cytosol] + Glycylproline [cytosol] + H+ [cytosol] + phosphate [cytosol] | several | - | - | -
Glycyl-L-tyrosine diffusion extracellular to periplasm | Glycyl-L-tyrosine [extracellular space] <=> Glycyl-L-tyrosine [periplasm] | several | - | - | -
Glycyl-L-tyrosine transport via ABC system, periplasmatic | ATP [cytosol] + Glycyl-L-tyrosine [periplasm] + H2O [cytosol] => ADP [cytosol] + Glycyl-L-tyrosine [cytosol] + H+ [cytosol] + phosphate [cytosol] | several | - | - | -
Glycine diffusion extracellular to periplasm | Glycine [extracellular space] <=> Glycine [periplasm] | several | - | - | -
Glycine Reversible Transport via Proton Symport, periplasmatic | Glycine [periplasm] + H+ [periplasm] <=> Glycine [cytosol] + H+ [cytosol] | several | - | - | -
Guanosine diffusion extracellular to periplasm | Guanosine [extracellular space] <=> Guanosine [periplasm] | several | - | - | -
Guanosine Transport in via Proton Symport Reversible, periplasmatic | Guanosine [periplasm] + H+ [periplasm] <=> Guanosine [cytosol] + H+ [cytosol] | several | - | - | -
Water diffusion extracellular to periplasm | H2O [extracellular space] <=> H2O [periplasm] | several | - | - | -
H2O Transport via Diffusion, periplasmatic | H2O [periplasm] <=> H2O [cytosol] | several | - | - | -
Hydrogen sulfide diffusion extracellular to periplasm | Hydrogen sulfide [extracellular space] <=> Hydrogen sulfide [periplasm] | several | - | - | -
h2s transport (diffusion), periplasmatic | Hydrogen sulfide [periplasm] <=> Hydrogen sulfide [cytosol] | several | - | - | -
Hexadecanoate (n-C16:0) diffusion extracellular to periplasm | Hexadecanoate (n-C16:0) [extracellular space] <=> Hexadecanoate (n-C16:0) [periplasm] | several | - | - | -
Hexadecanoate transport via proton symport, periplasmatic | H+ [periplasm] + Hexadecanoate (n-C16:0) [periplasm] => H+ [cytosol] + Hexadecanoate (n-C16:0) [cytosol] | several | - | - | -
Mercury (Hg+2) ABC transporter, periplasmatic | ATP [cytosol] + H2O [cytosol] + Hg2+ [cytosol] => ADP [cytosol] + H+ [cytosol] + Hg2+ [periplasm] + phosphate [cytosol] | several | - | - | -
Hg2+ diffusion extracellular to periplasm | Hg2+ [extracellular space] <=> Hg2+ [periplasm] | several | - | - | -
L-histidine diffusion extracellular to periplasm | L-histidine [extracellular space] <=> L-histidine [periplasm] | several | - | - | -
Transport of L-Histidine by Y+ Transporter, periplasmatic | L-histidine [cytosol] <=> L-histidine [periplasm] | several | - | - | -
L-histidine transport via ABC system, periplasmatic | ATP [cytosol] + H2O [cytosol] + L-histidine [periplasm] => ADP [cytosol] + H+ [cytosol] + L-histidine [cytosol] + phosphate [cytosol] | several | 3.6.3.21 | - | -
L histidine transport in via proton symport, periplasmatic | H+ [periplasm] + L-histidine [periplasm] => H+ [cytosol] + L-histidine [cytosol] | several | - | - | -
Hypoxanthine diffusion extracellular to periplasm | Hypoxanthine [extracellular space] <=> Hypoxanthine [periplasm] | several | - | - | -
Hypoxanthine transport irreversible, periplasmatic | Hypoxanthine [periplasm] => Hypoxanthine [cytosol] | several | - | - | -
proton diffusion extracellular to periplasm | H+ [extracellular space] <=> H+ [periplasm] | several | - | - | -
L-Idonate diffusion extracellular to periplasm | L-Idonate [extracellular space] <=> L-Idonate [periplasm] | several | - | - | -
L-idonate transport via proton symport, reversible, periplasmatic | H+ [periplasm] + L-Idonate [periplasm] <=> H+ [cytosol] + L-Idonate [cytosol] | several | 3.6.3 | - | -
L-isoleucine diffusion extracellular to periplasm | L-isoleucine [extracellular space] <=> L-isoleucine [periplasm] | several | - | - | -
L-isoleucine transport via ABC system, periplasmatic | ATP [cytosol] + H2O [cytosol] + L-isoleucine [periplasm] => ADP [cytosol] + H+ [cytosol] + L-isoleucine [cytosol] + phosphate [cytosol] | several | - | - | -
L-isoleucine reversible transport via proton symport, periplasmatic | H+ [periplasm] + L-isoleucine [periplasm] <=> H+ [cytosol] + L-isoleucine [cytosol] | several | - | - | -
Inosine diffusion extracellular to periplasm | Inosine [extracellular space] <=> Inosine [periplasm] | several | - | - | -
Inosine Transport in via Proton Symport, Reversible, periplasmatic | H+ [periplasm] + Inosine [periplasm] <=> H+ [cytosol] + Inosine [cytosol] | several | - | - | -
Isoniazid diffusion extracellular to periplasm | Isoniazid [extracellular space] <=> Isoniazid [periplasm] | several | - | - | -
Isoniazid permease, periplasmatic | Isoniazid [periplasm] <=> Isoniazid [cytosol] | several | - | - | -
potassium diffusion extracellular to periplasm | potassium [extracellular space] <=> potassium [periplasm] | several | - | - | -
potassium transport via uniport reversible (facilitated diffusion), periplasmatic | potassium [periplasm] <=> potassium [cytosol] | several | - | - | -
potassium proton antiporter irreversible, periplasmatic | H+ [periplasm] + potassium [cytosol] => H+ [cytosol] + potassium [periplasm] | several | - | - | -
D-lactate diffusion extracellular to periplasm | D-lactate [extracellular space] <=> D-lactate [periplasm] | several | - | - | -
D-Lactate Transport via Proton Symport, periplasmatic | H+ [periplasm] + D-lactate [periplasm] <=> H+ [cytosol] + D-lactate [cytosol] | several | - | - | -
L-lactate diffusion extracellular to periplasm | L-lactate [extracellular space] <=> L-lactate [periplasm] | several | - | - | -
L-Lactate Reversible Transport via Proton Symport, periplasmatic | H+ [periplasm] + L-lactate [periplasm] <=> H+ [cytosol] + L-lactate [cytosol] | several | - | - | -
L-leucine diffusion extracellular to periplasm | L-leucine [extracellular space] <=> L-leucine [periplasm] | several | - | - | -
L-leucine transport via ABC system, periplasmatic | ATP [cytosol] + H2O [cytosol] + L-leucine [periplasm] => ADP [cytosol] + H+ [cytosol] + L-leucine [cytosol] + phosphate [cytosol] | several | - | - | -
L-leucine reversible transport via proton symport, periplasmatic | H+ [periplasm] + L-leucine [periplasm] <=> H+ [cytosol] + L-leucine [cytosol] | several | - | - | -
Glycodeoxycholic Acid diffusion extracellular to periplasm | Glycodeoxycholic Acid [extracellular space] <=> Glycodeoxycholic Acid [periplasm] | several | - | - | -
Maltohexaose diffusion extracellular to periplasm | Maltohexaose [extracellular space] <=> Maltohexaose [periplasm] | several | - | - | -
maltohexaose transport via ABC system, periplasmatic | ATP [cytosol] + H2O [cytosol] + Maltohexaose [periplasm] => ADP [cytosol] + H+ [cytosol] + Maltohexaose [cytosol] + phosphate [cytosol] | several | - | - | -
maltotriose diffusion extracellular to periplasm | maltotriose [extracellular space] <=> maltotriose [periplasm] | several | - | - | -
Maltotriose transport via ABC system, periplasmatic | ATP [cytosol] + H2O [cytosol] + maltotriose [periplasm] => ADP [cytosol] + H+ [cytosol] + maltotriose [cytosol] + phosphate [cytosol] | several | 3.6.3 | - | -
Maltose diffusion extracellular to periplasm | Maltose [extracellular space] <=> Maltose [periplasm] | several | - | - | -
maltose transport via ABC system, periplasmatic | ATP [cytosol] + H2O [cytosol] + Maltose [periplasm] => ADP [cytosol] + H+ [cytosol] + Maltose [cytosol] + phosphate [cytosol] | several | 3.6.3.19 | - | -
maltose transport via PEP:Pyr PTS, periplasmatic | Maltose [periplasm] + Phosphoenolpyruvate [cytosol] => Maltose 6-phosphate [cytosol] + Pyruvate [cytosol] | several | - | - | -
(S)-malate(2-) diffusion extracellular to periplasm | L-malate [extracellular space] <=> L-malate [periplasm] | several | - | - | -
Malate transport via proton symport (2 H), periplasmatic | 2 H+ [periplasm] + L-malate [periplasm] => 2 H+ [cytosol] + L-malate [cytosol] | several | - | - | -
L-malate reversible transport via proton symport, periplasmatic | H+ [periplasm] + L-malate [periplasm] <=> H+ [cytosol] + L-malate [cytosol] | several | - | - | -
D-Mannose 6-phosphate diffusion extracellular to periplasm | D-Mannose 6-phosphate [extracellular space] <=> D-Mannose 6-phosphate [periplasm] | several | - | - | -
Mannose-6-phosphate transport via phosphate antiport, periplasmatic | D-Mannose 6-phosphate [periplasm] + 2 phosphate [cytosol] => D-Mannose 6-phosphate [cytosol] + 2 phosphate [periplasm] | several | - | - | -
mannotriose (beta-1,4) diffusion extracellular to periplasm | mannotriose (beta-1,4) [extracellular space] <=> mannotriose (beta-1,4) [periplasm] | several | - | - | -
mannotriose transport via ABC transporter, periplasmatic | ATP [cytosol] + H2O [cytosol] + mannotriose (beta-1,4) [periplasm] => ADP [cytosol] + H+ [cytosol] + mannotriose (beta-1,4) [cytosol] + phosphate [cytosol] | several | - | - | -
D-Mannose diffusion extracellular to periplasm | D-Mannose [extracellular space] <=> D-Mannose [periplasm] | several | - | - | -
mannose transport via ABC transporter, periplasmatic | ATP [cytosol] + H2O [cytosol] + D-Mannose [periplasm] => ADP [cytosol] + H+ [cytosol] + D-Mannose [cytosol] + phosphate [cytosol] | several | - | - | -
D-mannose transport via PEP:Pyr PTS, periplasmatic | D-Mannose [periplasm] + Phosphoenolpyruvate [cytosol] => D-Mannose 6-phosphate [cytosol] + Pyruvate [cytosol] | several | - | - | -
Melibiose diffusion extracellular to periplasm | Melibiose [extracellular space] <=> Melibiose [periplasm] | several | - | - | -
melibiose transport via ABC system (import), periplasmatic | ATP [cytosol] + H2O [cytosol] + Melibiose [periplasm] => ADP [cytosol] + H+ [cytosol] + Melibiose [cytosol] + phosphate [cytosol] | several | - | - | -
Melibiose transport in via symport, reversible, periplasmatic | H+ [periplasm] + Melibiose [periplasm] <=> H+ [cytosol] + Melibiose [cytosol] | several | - | - | -
methanol diffusion extracellular to periplasm | methanol [extracellular space] <=> methanol [periplasm] | several | - | - | -
Methanol Diffusion, periplasmatic | methanol [periplasm] <=> methanol [cytosol] | several | - | - | -
L-methionyl-L-alanine diffusion extracellular to periplasm | L-methionyl-L-alanine [extracellular space] <=> L-methionyl-L-alanine [periplasm] | several | - | - | -
L-methionyl-L-alanine transport via ABC system, periplasmatic | ATP [cytosol] + H2O [cytosol] + L-methionyl-L-alanine [periplasm] => ADP [cytosol] + H+ [cytosol] + L-methionyl-L-alanine [cytosol] + phosphate [cytosol] | several | - | - | -
L-methionine-R-sulfoxide diffusion extracellular to periplasm | L-methionine-R-sulfoxide [extracellular space] <=> L-methionine-R-sulfoxide [periplasm] | several | - | - | -
L-methionine R-oxide transport via ABC system, periplasmatic | ATP [cytosol] + H2O [cytosol] + L-methionine-R-sulfoxide [periplasm] => ADP [cytosol] + H+ [cytosol] + L-methionine-R-sulfoxide [cytosol] + phosphate [cytosol] | several | - | - | -
L-Methionine Sulfoxide diffusion extracellular to periplasm | L-Methionine Sulfoxide [extracellular space] <=> L-Methionine Sulfoxide [periplasm] | several | - | - | -
L-methionine S-oxide transport via ABC system, periplasmatic | ATP [cytosol] + H2O [cytosol] + L-Methionine Sulfoxide [periplasm] => ADP [cytosol] + H+ [cytosol] + L-Methionine Sulfoxide [cytosol] + phosphate [cytosol] | several | - | - | -
D-Methionine diffusion extracellular to periplasm | D-Methionine [extracellular space] <=> D-Methionine [periplasm] | several | - | - | -
D-methionine transport via ABC system, periplasmatic | ATP [cytosol] + H2O [cytosol] + D-Methionine [periplasm] => ADP [cytosol] + H+ [cytosol] + D-Methionine [cytosol] + phosphate [cytosol] | several | - | - | -
L-methionine diffusion extracellular to periplasm | L-methionine [extracellular space] <=> L-methionine [periplasm] | several | - | - | -
L-methionine transport via ABC system, periplasmatic | ATP [cytosol] + H2O [cytosol] + L-methionine [periplasm] => ADP [cytosol] + H+ [cytosol] + L-methionine [cytosol] + phosphate [cytosol] | several | - | - | -
magnesium diffusion extracellular to periplasm | magnesium [extracellular space] <=> magnesium [periplasm] | several | - | - | -
magnesium transport via ABC system, periplasmatic | ATP [cytosol] + H2O [cytosol] + magnesium [periplasm] => ADP [cytosol] + H+ [cytosol] + magnesium [cytosol] + phosphate [cytosol] | several | - | - | -
magnesium transport in/out via permease (no H+), periplasmatic | magnesium [cytosol] <=> magnesium [periplasm] | several | - | - | -
Menaquinone Secretion/ Uptake (Menaquinone 8), periplasmatic | Menaquinone 8 [cytosol] <=> Menaquinone 8 [periplasm] | several | - | - | -
Menaquinone 8 diffusion extracellular to periplasm | Menaquinone 8 [extracellular space] <=> Menaquinone 8 [periplasm] | several | - | - | -
Mn2+ diffusion extracellular to periplasm | Mn2+ [extracellular space] <=> Mn2+ [periplasm] | several | - | - | -
manganese transport via ABC system, periplasmatic | ATP [cytosol] + H2O [cytosol] + Mn2+ [periplasm] => ADP [cytosol] + H+ [cytosol] + Mn2+ [cytosol] + phosphate [cytosol] | several | - | - | -
manganese transport in via proton symport, periplasmatic | H+ [periplasm] + Mn2+ [periplasm] => H+ [cytosol] + Mn2+ [cytosol] | several | - | - | -
D-Mannitol diffusion extracellular to periplasm | D-Mannitol [extracellular space] <=> D-Mannitol [periplasm] | several | - | - | -
mannitol transport via PEP:Pyr PTS, periplasmatic | D-Mannitol [periplasm] + Phosphoenolpyruvate [cytosol] => D-Mannitol 1-phosphate [cytosol] + Pyruvate [cytosol] | several | - | - | -
Sodium diffusion extracellular to periplasm | Sodium [extracellular space] <=> Sodium [periplasm] | several | - | - | -
Sodium Proton Antiporter (H:Na Is 1:1), periplasmatic | H+ [periplasm] + Sodium [cytosol] <=> H+ [cytosol] + Sodium [periplasm] | several | - | - | -
Nitrosochloramphenicol diffusion extracellular to periplasm | Nitrosochloramphenicol [extracellular space] <=> Nitrosochloramphenicol [periplasm] | several | - | - | -
Transport of Ammonium ion, periplasmatic | Ammonium [periplasm] <=> Ammonium [cytosol] | several | - | - | -
Ammonium diffusion extracellular to periplasm | Ammonium [extracellular space] <=> Ammonium [periplasm] | several | - | - | -
nickel diffusion extracellular to periplasm | nickel [extracellular space] <=> nickel [periplasm] | several | - | - | -
nickel transport via ABC system, periplasmatic | ATP [cytosol] + H2O [cytosol] + nickel [periplasm] => ADP [cytosol] + H+ [cytosol] + nickel [cytosol] + phosphate [cytosol] | several | - | - | -
NMN diffusion extracellular to periplasm | NMN [extracellular space] <=> NMN [periplasm] | several | - | - | -
NMN permease, periplasmatic | NMN [periplasm] => NMN [cytosol] | several | - | - | -
Nitrite diffusion extracellular to periplasm | Nitrite [extracellular space] <=> Nitrite [periplasm] | several | - | - | -
nitrite transport in via proton symport, irreversible, periplasmatic | H+ [periplasm] + Nitrite [periplasm] => H+ [cytosol] + Nitrite [cytosol] | several | - | - | -
nitrate transport in via nitrite antiport, periplasmatic | Nitrite [cytosol] + Nitrate [periplasm] => Nitrite [periplasm] + Nitrate [cytosol] | several | - | - | -
Nitrate diffusion extracellular to periplasm | Nitrate [extracellular space] <=> Nitrate [periplasm] | several | - | - | -
nitrate transport in via proton symport, periplasmatic | H+ [periplasm] + Nitrate [periplasm] => H+ [cytosol] + Nitrate [cytosol] | several | - | - | -
Nitrazepam, Benzalin, Neozepam diffusion extracellular to periplasm | Nitrazepam, Benzalin, Neozepam [extracellular space] <=> Nitrazepam, Benzalin, Neozepam [periplasm] | several | - | - | -
O2 transport in via diffusion, periplasmatic | O2 [periplasm] => O2 [cytosol] | several | - | - | -
O2 diffusion extracellular to periplasm | O2 [extracellular space] <=> O2 [periplasm] | several | - | - | -
Oxaloacetate diffusion extracellular to periplasm | Oxaloacetate [extracellular space] <=> Oxaloacetate [periplasm] | several | 5.3.2.2 | - | -
Oxaloacetate transport in via proton symport reversible, periplasmatic | H+ [periplasm] + Oxaloacetate [periplasm] <=> H+ [cytosol] + Oxaloacetate [cytosol] | several | - | - | -
octadecanoate (n-C18:0) diffusion extracellular to periplasm | octadecanoate (n-C18:0) [extracellular space] <=> octadecanoate (n-C18:0) [periplasm] | several | - | - | -
Octadecanoate transport via proton symport, periplasmatic | H+ [periplasm] + octadecanoate (n-C18:0) [periplasm] => H+ [cytosol] + octadecanoate (n-C18:0) [cytosol] | several | - | - | -
Oxalate secretion by diffusion, periplasmatic | oxalate(2-) [cytosol] => oxalate(2-) [periplasm] | several | - | - | -
oxalate(2-) diffusion extracellular to periplasm | oxalate(2-) [extracellular space] <=> oxalate(2-) [periplasm] | several | - | - | -
Lead diffusion extracellular to periplasm | Lead [extracellular space] <=> Lead [periplasm] | several | - | - | -
Lead (Pb+2) ABC transporter, periplasmatic | ATP [cytosol] + H2O [cytosol] + Lead [cytosol] => ADP [cytosol] + H+ [cytosol] + Lead [periplasm] + phosphate [cytosol] | several | - | - | -
p-Cresol diffusion extracellular to periplasm | p-Cresol [extracellular space] <=> p-Cresol [periplasm] | several | - | - | -
p-cresol transport via proton symport, periplasmatic | H+ [periplasm] + p-Cresol [periplasm] <=> H+ [cytosol] + p-Cresol [cytosol] | several | - | - | -
Protoheme diffusion extracellular to periplasm | Protoheme [extracellular space] <=> Protoheme [periplasm] | several | - | - | -
Heme transport via ABC system, periplasmatic | ATP [cytosol] + H2O [cytosol] + Protoheme [periplasm] => ADP [cytosol] + H+ [cytosol] + Protoheme [cytosol] + phosphate [cytosol] | several | - | - | -
L-phenylalanine diffusion extracellular to periplasm | L-phenylalanine [extracellular space] <=> L-phenylalanine [periplasm] | several | - | - | -
L-phenylalanine transport via proton symport, periplasmatic | H+ [periplasm] + L-phenylalanine [periplasm] => H+ [cytosol] + L-phenylalanine [cytosol] | several | - | - | -
Transport of L-Phenylalanine  via Diffusion, periplasmatic | L-phenylalanine [periplasm] <=> L-phenylalanine [cytosol] | several | - | - | -
Pimelate diffusion extracellular to periplasm | Pimelate [extracellular space] <=> Pimelate [periplasm] | several | - | - | -
pimelate transport via diffusion, reversible, periplasmatic | Pimelate [periplasm] <=> Pimelate [cytosol] | several | - | - | -
phosphate transport via ABC system, periplasmatic | ATP [cytosol] + H2O [cytosol] + phosphate [periplasm] => ADP [cytosol] + H+ [cytosol] + 2 phosphate [cytosol] | several | - | - | -
PIt6b irreversible, periplasmatic | H+ [periplasm] + phosphate [periplasm] => H+ [cytosol] + phosphate [cytosol] | several | - | - | -
PIt7ir, periplasmatic | 3 Sodium [periplasm] + phosphate [periplasm] => 3 Sodium [cytosol] + phosphate [cytosol] | several | - | - | -
hydrogenphosphate diffusion extracellular to periplasm | phosphate [extracellular space] <=> phosphate [periplasm] | several | - | - | -
(R)-Pantothenate diffusion extracellular to periplasm | (R)-Pantothenate [extracellular space] <=> (R)-Pantothenate [periplasm] | several | - | - | -
Pantothenate sodium symporter, periplasmatic | Sodium [periplasm] + (R)-Pantothenate [periplasm] => Sodium [cytosol] + (R)-Pantothenate [cytosol] | several | - | - | -
Propionate transport via proton symport reversible, periplasmatic | H+ [cytosol] + Propionate [cytosol] <=> H+ [periplasm] + Propionate [periplasm] | several | - | - | -
propionate diffusion extracellular to periplasm | Propionate [extracellular space] <=> Propionate [periplasm] | several | - | - | -
Diphosphate exporter, periplasmatic | Diphosphate [cytosol] => Diphosphate [periplasm] | several | - | - | -
Diphosphate diffusion extracellular to periplasm | Diphosphate [extracellular space] <=> Diphosphate [periplasm] | several | - | - | -
Phenylpropanoate diffusion extracellular to periplasm | Phenylpropanoate [extracellular space] <=> Phenylpropanoate [periplasm] | several | - | - | -
3-phenylpropionate transport via proton symport, reversible, periplasmatic | H+ [periplasm] + Phenylpropanoate [periplasm] <=> H+ [cytosol] + Phenylpropanoate [cytosol] | several | - | - | -
L-proline diffusion extracellular to periplasm | L-proline [extracellular space] <=> L-proline [periplasm] | several | - | - | -
Transport of Proline via Pat4, periplasmatic | L-proline [periplasm] <=> L-proline [cytosol] | several | - | - | -
L-proline transport via ABC system, periplasmatic | ATP [cytosol] + H2O [cytosol] + L-proline [periplasm] => ADP [cytosol] + H+ [cytosol] + phosphate [cytosol] + L-proline [cytosol] | several | - | - | -
L proline transport in via proton symport, periplasmatic | H+ [periplasm] + L-proline [periplasm] => H+ [cytosol] + L-proline [cytosol] | several | - | - | -
Na+/Proline-L Symporter, periplasmatic | Sodium [periplasm] + L-proline [periplasm] => Sodium [cytosol] + L-proline [cytosol] | several | - | - | -
Putrescine diffusion extracellular to periplasm | Putrescine [extracellular space] <=> Putrescine [periplasm] | several | - | - | -
Putrescine-ABC transport, periplasmatic | ATP [cytosol] + H2O [cytosol] + Putrescine [periplasm] => ADP [cytosol] + H+ [cytosol] + phosphate [cytosol] + Putrescine [cytosol] | several | 3.6.3.31 | - | -
putrescine transport in via proton symport, periplasmatic | H+ [periplasm] + Putrescine [periplasm] => H+ [cytosol] + Putrescine [cytosol] | several | - | - | -
pyruvate diffusion extracellular to periplasm | Pyruvate [extracellular space] <=> Pyruvate [periplasm] | several | - | - | -
D-ribose diffusion extracellular to periplasm | D-ribose [extracellular space] <=> D-ribose [periplasm] | several | - | - | -
D-ribose transport via ABC system, periplasmatic | ATP [cytosol] + H2O [cytosol] + D-ribose [periplasm] => ADP [cytosol] + H+ [cytosol] + phosphate [cytosol] + D-ribose [cytosol] | several | 3.6.3.17 | - | -
D-ribose transport out via ABC system, periplasmatic | ATP [cytosol] + H2O [cytosol] + D-ribose [cytosol] => ADP [cytosol] + H+ [cytosol] + phosphate [cytosol] + D-ribose [periplasm] | several | - | - | -
L-Rhamnose diffusion extracellular to periplasm | L-Rhamnose [extracellular space] <=> L-Rhamnose [periplasm] | several | - | - | -
L-rhamnose transport via proton symport, periplasmatic | H+ [periplasm] + L-Rhamnose [periplasm] <=> H+ [cytosol] + L-Rhamnose [cytosol] | several | - | - | -
Salicin diffusion extracellular to periplasm | Salicin [extracellular space] <=> Salicin [periplasm] | several | - | - | -
salicin transport via PEP:Pyr PTS, periplasmatic | Phosphoenolpyruvate [cytosol] + Salicin [periplasm] => Pyruvate [cytosol] + Salicin 6-phosphate [cytosol] | several | - | - | -
D-glucitol diffusion extracellular to periplasm | D-glucitol [extracellular space] <=> D-glucitol [periplasm] | several | - | - | -
D sorbitol transport via PEPPyr PTS, periplasmatic | Phosphoenolpyruvate [cytosol] + D-glucitol [periplasm] => Pyruvate [cytosol] + D-Sorbitol 6-phosphate [cytosol] | several | - | - | -
D sorbitol transport in via proton symport, periplasmatic | H+ [periplasm] + D-glucitol [periplasm] <=> H+ [cytosol] + D-glucitol [cytosol] | several | - | - | -
selenite diffusion extracellular to periplasm | selenite [extracellular space] <=> selenite [periplasm] | several | - | - | -
selenate diffusion extracellular to periplasm | selenate [extracellular space] <=> selenate [periplasm] | several | - | - | -
D-serine diffusion extracellular to periplasm | D-serine [extracellular space] <=> D-serine [periplasm] | several | - | - | -
d_Serine transport via proton symport, periplasmatic | H+ [periplasm] + D-serine [periplasm] <=> H+ [cytosol] + D-serine [cytosol] | several | - | - | -
L-serine diffusion extracellular to periplasm | L-serine [extracellular space] <=> L-serine [periplasm] | several | - | - | -
Major Facilitator (Mfs) Tcdb:2.A.18.8.1, periplasmatic | H+ [periplasm] + L-serine [periplasm] => H+ [cytosol] + L-serine [cytosol] | several | - | - | -
Major Facilitator (Mfs) Tcdb:2.A.1.44.1, periplasmatic | L-serine [periplasm] <=> L-serine [cytosol] | several | - | - | -
Siroheme diffusion extracellular to periplasm | Siroheme [extracellular space] <=> Siroheme [periplasm] | several | - | - | -
Siroheme transport via ABC system, periplasmatic | ATP [cytosol] + H2O [cytosol] + Siroheme [periplasm] => ADP [cytosol] + H+ [cytosol] + phosphate [cytosol] + Siroheme [cytosol] | several | - | - | -
sulfate diffusion extracellular to periplasm | sulfate [extracellular space] <=> sulfate [periplasm] | several | - | - | -
sulfate transport via ABC system, periplasmatic | ATP [cytosol] + H2O [cytosol] + sulfate [periplasm] => ADP [cytosol] + H+ [cytosol] + phosphate [cytosol] + sulfate [cytosol] | several | 3.6.3.25 | - | -
Spermidine diffusion extracellular to periplasm | Spermidine [extracellular space] <=> Spermidine [periplasm] | several | - | - | -
spermidine transport via ABC system, periplasmatic | ATP [cytosol] + H2O [cytosol] + Spermidine [periplasm] => ADP [cytosol] + H+ [cytosol] + phosphate [cytosol] + Spermidine [cytosol] | several | 3.6.3.31 | - | -
Sucrose diffusion extracellular to periplasm | Sucrose [extracellular space] <=> Sucrose [periplasm] | several | - | - | -
sucrose transport via PEP:Pyr PTS, periplasmatic | Phosphoenolpyruvate [cytosol] + Sucrose [periplasm] => Pyruvate [cytosol] + Sucrose 6-phosphate [cytosol] | several | - | - | -
Taurine diffusion extracellular to periplasm | Taurine [extracellular space] <=> Taurine [periplasm] | several | - | - | -
Taurocholate diffusion extracellular to periplasm | taurocholate [extracellular space] <=> taurocholate [periplasm] | several | - | - | -
taurochenodeoxycholate diffusion extracellular to periplasm | taurochenodeoxycholate [extracellular space] <=> taurochenodeoxycholate [periplasm] | several | - | - | -
Taurodeoxycholic acid diffusion extracellular to periplasm | Taurodeoxycholic acid [extracellular space] <=> Taurodeoxycholic acid [periplasm] | several | - | - | -
Thiamin diffusion extracellular to periplasm | Thiamin [extracellular space] <=> Thiamin [periplasm] | several | - | - | -
thiamine transport via ABC system, periplasmatic | ATP [cytosol] + H2O [cytosol] + Thiamin [periplasm] => ADP [cytosol] + H+ [cytosol] + phosphate [cytosol] + Thiamin [cytosol] | several | - | - | -
L-threonine diffusion extracellular to periplasm | L-threonine [extracellular space] <=> L-threonine [periplasm] | several | - | - | -
L-threonine reversible transport via proton symport, periplasmatic | H+ [periplasm] + L-threonine [periplasm] <=> H+ [cytosol] + L-threonine [cytosol] | several | - | - | -
Thymidine diffusion extracellular to periplasm | Thymidine [extracellular space] <=> Thymidine [periplasm] | several | - | - | -
Thymidine Transport in via Proton Symport Reversible, periplasmatic | H+ [periplasm] + Thymidine [periplasm] <=> H+ [cytosol] + Thymidine [cytosol] | several | - | - | -
Trimethylamine N-oxide diffusion extracellular to periplasm | Trimethylamine N-oxide [extracellular space] <=> Trimethylamine N-oxide [periplasm] | several | - | - | -
trimethylamine diffusion extracellular to periplasm | trimethylamine [extracellular space] <=> trimethylamine [periplasm] | several | - | - | -
Trehalose diffusion extracellular to periplasm | Trehalose [extracellular space] <=> Trehalose [periplasm] | several | - | - | -
trehalose transport via PEP:Pyr PTS, periplasmatic | Phosphoenolpyruvate [cytosol] + Trehalose [periplasm] => Pyruvate [cytosol] + alpha,alpha-Trehalose 6-phosphate [cytosol] | several | 2.7.1.69 | - | -
L-tryptophan diffusion extracellular to periplasm | L-tryptophan [extracellular space] <=> L-tryptophan [periplasm] | several | - | - | -
L-tryptophan reversible transport via proton symport, periplasmatic | H+ [periplasm] + L-tryptophan [periplasm] <=> H+ [cytosol] + L-tryptophan [cytosol] | several | - | - | -
thiosulfate(2-) diffusion extracellular to periplasm | thiosulfate(2-) [extracellular space] <=> thiosulfate(2-) [periplasm] | several | - | - | -
thiosulfate transport via ABC system, periplasmatic | ATP [cytosol] + H2O [cytosol] + thiosulfate(2-) [periplasm] => ADP [cytosol] + H+ [cytosol] + phosphate [cytosol] + thiosulfate(2-) [cytosol] | several | 3.6.3.25 | - | -
tetradecanoate (n-C14:0) diffusion extracellular to periplasm | tetradecanoate (n-C14:0) [extracellular space] <=> tetradecanoate (n-C14:0) [periplasm] | several | - | - | -
Tetradecanoate transport via proton symport, periplasmatic | H+ [periplasm] + tetradecanoate (n-C14:0) [periplasm] => H+ [cytosol] + tetradecanoate (n-C14:0) [cytosol] | several | - | - | -
L-tyrosine diffusion extracellular to periplasm | L-tyrosine [extracellular space] <=> L-tyrosine [periplasm] | several | - | - | -
L-tyrosine reversible transport via proton symport, periplasmatic | H+ [periplasm] + L-tyrosine [periplasm] <=> H+ [cytosol] + L-tyrosine [cytosol] | several | - | - | -
uracil diffusion extracellular to periplasm | uracil [extracellular space] <=> uracil [periplasm] | several | - | - | -
uracil transport in via proton symport, periplasmatic | H+ [periplasm] + uracil [periplasm] => H+ [cytosol] + uracil [cytosol] | several | - | - | -
Uridine diffusion extracellular to periplasm | Uridine [extracellular space] <=> Uridine [periplasm] | several | - | - | -
Uridine Transport in via Proton Symport Reversible, periplasmatic | H+ [periplasm] + Uridine [periplasm] <=> H+ [cytosol] + Uridine [cytosol] | several | - | - | -
L-valine diffusion extracellular to periplasm | L-valine [extracellular space] <=> L-valine [periplasm] | several | - | - | -
L-valine transport via ABC system, periplasmatic | ATP [cytosol] + H2O [cytosol] + L-valine [periplasm] => ADP [cytosol] + H+ [cytosol] + phosphate [cytosol] + L-valine [cytosol] | several | - | - | -
L-valine reversible transport via proton symport, periplasmatic | H+ [periplasm] + L-valine [periplasm] <=> H+ [cytosol] + L-valine [cytosol] | several | - | - | -
Xanthine diffusion extracellular to periplasm | Xanthine [extracellular space] <=> Xanthine [periplasm] | several | - | - | -
xanthine transport in via proton symport, periplasmatic | H+ [periplasm] + Xanthine [periplasm] => H+ [cytosol] + Xanthine [cytosol] | several | - | - | -
xanthosine diffusion extracellular to periplasm | xanthosine [extracellular space] <=> xanthosine [periplasm] | several | - | - | -
Xanthosine transport via proton symport (periplasm), periplasmatic | H+ [periplasm] + xanthosine [periplasm] <=> H+ [cytosol] + xanthosine [cytosol] | several | - | - | -
aldehydo-D-xylose diffusion extracellular to periplasm | aldehydo-D-xylose [extracellular space] <=> aldehydo-D-xylose [periplasm] | several | - | - | -
D-xylose transport via ABC system, periplasmatic | ATP [cytosol] + H2O [cytosol] + aldehydo-D-xylose [periplasm] => ADP [cytosol] + H+ [cytosol] + phosphate [cytosol] + aldehydo-D-xylose [cytosol] | several | - | - | -
D-Xylose Reversible Transport, periplasmatic | aldehydo-D-xylose [periplasm] <=> aldehydo-D-xylose [cytosol] | several | - | - | -
Zinc diffusion extracellular to periplasm | Zinc [extracellular space] <=> Zinc [periplasm] | several | - | - | -
zinc transport via ABC system, periplasmatic | ATP [cytosol] + H2O [cytosol] + Zinc [periplasm] => ADP [cytosol] + H+ [cytosol] + phosphate [cytosol] + Zinc [cytosol] | several | 3.6.3.5 | - | -

Subsystem: Transport, periplasmatic